output_orthofinder_from_HS (PaulineGHG/aucomana): peptidoglycan maturation (meso-diaminopimelate containing)
Organism: an organism or community that the file does not name
4 reactions and 8 genes.

1. D-alanyl-D-alanine carboxypeptidase/D-alanyl-D-alanine-endopeptidase
   a nascent peptidoglycan with (L-alanyl-γ-D-glutamyl-meso-2,6-diaminopimeloyl-D-alanyl-D-alanine) pentapeptide + H2O => a nascent peptidoglycan with (L-alanyl-γ-D-glutamyl-meso-2,6-diaminopimeloyl-D-alanine) tetrapeptide + D-alanine  (cytosol)
   Genes: (c0924) or (c2538) or (c3939)

2. muramoyltetrapeptide carboxypeptidase
   H2O + a nascent peptidoglycan with (L-alanyl-γ-D-glutamyl-meso-2,6-diaminopimeloyl-D-alanine) tetrapeptide => a nascent peptidoglycan with (L-alanyl-γ-D-glutamyl-meso-2,6-diaminopimelate) tripeptide + D-alanine  (cytosol)
   Genes: c1641

3. peptidoglycan synthetase FtsI
   a nascent peptidoglycan with (L-alanyl-γ-D-glutamyl-meso-2,6-diaminopimeloyl-D-alanyl-D-alanine) pentapeptide + ditrans,octacis-undecaprenyldiphospho-[(N-acetyl-β-D-glucosaminyl)-(1,4)-]-N-acetyl-α-D-muramoyl-L-alanyl-γ-D-glutamyl-meso-2,6-diaminopimeloyl-D-alanyl-D-alanine => a nascent peptidoglycan with (L-alanyl-γ-D-glutamyl-meso-2,6-diaminopimeloyl-D-alanyl-D-alanine) pentapeptide + di-trans,octa-cis-undecaprenyl diphosphate  (cytosol)
   Genes: (c3968) or (c0102) or (c0183)

4. peptidoglycan transpeptidase (Gram-negative bacteria)
   a peptidoglycan with (L-alanyl-γ-D-glutamyl-meso-2,6-diaminopimeloyl-D-alanine) tetrapeptide + a nascent peptidoglycan with (L-alanyl-γ-D-glutamyl-meso-2,6-diaminopimeloyl-D-alanyl-D-alanine) pentapeptide => a nascent peptidoglycan with D,D cross-links (meso-diaminopimelate containing) + D-alanine  (cytosol)
   Genes: (c3939) or (c0924) or (c2538) or (c0726)